One subsystem of carve_LBmedium_gram_Btheta (inestm28/BioinformaticsDissertation2022), a genome-scale metabolic model of an organism or community that the file does not name: 5 reactions and 2 genes.
The model file names no subsystems; reactions are grouped by the subsystem or pathway that their identifiers have in BiGG, VMH, KEGG or MetaCyc, so a group may be only a fragment of its pathway.

1. Acyl-CoA dehydrogenase (butanoyl-CoA), EC 1.3.1.44, 1.3.1.9, 1.3.99.2
   Crotonoyl-CoA + H+ + NADH => Butanoyl-CoA + NAD+  (cytosol)
   Genes: WP_008763249.1

2. Acyl-CoA dehydrogenase (hexanoyl-CoA), EC 1.3.1.44
   H+ + Trans-Hex-2-enoyl-CoA + NADH <=> Hexanoyl-CoA (n-C6:0CoA) + NAD+  (cytosol)
   Genes: WP_008763249.1

3. Acyl-CoA dehydrogenase (octanoyl-CoA), EC 1.3.99.3
   NAD+ + Octanoyl-CoA (n-C8:0CoA) <=> H+ + NADH + Trans-Oct-2-enoyl-CoA  (cytosol)
   Genes: WP_008763249.1

4. Fatty acid  CoA ligase  tetradecanoate
   ATP + CoA + Tetradecanoate (n-C14:0) => AMP + Diphosphate + Tetradecanoyl-CoA (n-C14:0CoA)  (cytosol)
   Genes: WP_011108477.1

5. Acyl-CoA dehydrogenase (tetradecanoyl-CoA), EC 1.3.99.3
   NAD+ + Tetradecanoyl-CoA (n-C14:0CoA) <=> H+ + NADH + Trans-Tetradec-2-enoyl-CoA  (cytosol)
   Genes: WP_008763249.1

Subsystem: Fatty Acid Degradation